Oliveira2022 - GSM Model of the Xylella fastidiosa’s_iMS508 (dfasasfa/Xyllela-ecModel-from-GECKO): genome-scale metabolic model of an organism or community that the file does not name
File iMS508_2.xml in the GitHub repository dfasasfa/Xyllela-ecModel-from-GECKO.
Genome-scale Metabolic Model for Xylella Fastidiosa subsp. pauca De Donno

The model has 1254 reactions, 1379 metabolites and 508 genes. Metabolites by compartment: cytoplasm 934, periplasm 261, extracellular 184.

Subsystems (reactions, genes):
- Transporters pathway: 243, 36
- Drains pathway: 94, 0
- Reactions with no subsystem: 80, 63
- Spontaneous: 64, 6
- Purine metabolism: 58, 36
- Fatty acid metabolism: 52, 13
- Fatty acid biosynthesis: 48, 12
- Pyrimidine metabolism: 36, 22
- Cysteine and methionine metabolism: 34, 25
- Folate biosynthesis: 27, 15
- Drug metabolism - other enzymes: 26, 12
- Lipopolysaccharide biosynthesis: 25, 15
- Amino sugar and nucleotide sugar metabolism: 25, 23
- Alanine, aspartate and glutamate metabolism: 23, 24
- Glycerophospholipid metabolism: 22, 12
- Phenylalanine, tyrosine and tryptophan biosynthesis: 22, 21
- Glycine, serine and threonine metabolism: 22, 19
- Peptidoglycan biosynthesis: 20, 10
- Aminoacyl-tRNA biosynthesis: 20, 22
- Porphyrin and chlorophyll metabolism: 19, 14
- Metabolism of xenobiotics by cytochrome P450: 19, 1
- Valine, leucine and isoleucine biosynthesis: 18, 10
- One carbon pool by folate: 18, 10
- Nicotinate and nicotinamide metabolism: 16, 11
- Glutathione metabolism: 16, 10
- Carbon fixation pathways in prokaryotes: 16, 17
- Biotin metabolism: 16, 13
- Pantothenate and CoA biosynthesis: 16, 13
- Pentose phosphate pathway: 16, 14
- Arginine and proline metabolism: 15, 9
- Arginine biosynthesis: 15, 20
- Lysine biosynthesis: 15, 11
- Glycolysis / Gluconeogenesis: 14, 18
- Methane metabolism: 14, 10
- Fructose and mannose metabolism: 14, 10
- Ubiquinone and other terpenoid-quinone biosynthesis: 14, 10
- Biomass Pathway: 13, 20
- Glyoxylate and dicarboxylate metabolism: 13, 16
- Carbon fixation in photosynthetic organisms: 13, 11
- Pyruvate metabolism: 13, 12
- Terpenoid backbone biosynthesis: 13, 10
- Cyanoamino acid metabolism: 12, 6
- Citrate cycle (TCA cycle): 12, 20
- Betalain biosynthesis: 12, 0
- Histidine metabolism: 11, 9
- Starch and sucrose metabolism: 11, 11
- Vitamin B6 metabolism: 11, 6
- Riboflavin metabolism: 10, 7
- Chlorocyclohexane and chlorobenzene degradation: 10, 1
- Thiamine metabolism: 10, 8
- Phenazine biosynthesis: 9, 4
- Selenocompound metabolism: 9, 6
- Glycerolipid metabolism: 8, 7
- Fatty acid degradation: 8, 2
- Propanoate metabolism: 8, 8
- Sulfur metabolism: 7, 9
- Exopolysaccharide Biosynthesis: 7, 9
- Fatty acid elongation: 7, 1
- Streptomycin biosynthesis: 7, 7
- Ascorbate and aldarate metabolism: 7, 4
- Valine, leucine and isoleucine degradation: 6, 2
- D-Glutamine and D-glutamate metabolism: 6, 12
- Chloroalkane and chloroalkene degradation: 6, 1
- Nitrogen metabolism: 6, 5
- Monobactam biosynthesis: 5, 5
- Pentose and glucuronate interconversions: 5, 6
- alpha-Linolenic acid metabolism: 4, 1
- Tropane, piperidine and pyridine alkaloid biosynthesis: 4, 4
- Galactose metabolism: 4, 3
- Indole alkaloid biosynthesis: 4, 0
- Arachidonic acid metabolism: 4, 2
- Limonene and pinene degradation: 4, 1
- Oxidative Phosphorylation: 4, 30
- Tyrosine metabolism: 4, 1
- Phenylalanine metabolism: 4, 4
- Caprolactam degradation: 4, 4
- Polyketide sugar unit biosynthesis: 4, 4
- Inositol phosphate metabolism: 4, 2
- beta-Alanine metabolism: 4, 3
- C5-Branched dibasic acid metabolism: 3, 5
- Carbapenem biosynthesis: 3, 2
- Drug metabolism - cytochrome P450: 3, 1
- Tryptophan metabolism: 3, 6
- Glucosinolate biosynthesis: 3, 1
- D-Alanine metabolism: 2, 2
- Novobiocin biosynthesis: 2, 2
- Acarbose and validamycin biosynthesis: 2, 2
- Butanoate metabolism: 2, 3
- Lysine degradation: 2, 5
- Aminobenzoate degradation: 2, 1
- Non enzymatic: 2, 1
- Degradation of aromatic compounds: 2, 3
- Biosynthesis of unsaturated fatty acids: 1, 0
- Biosynthesis of vancomycin group antibiotics: 1, 1
- Benzoate degradation: 1, 1
- Lipoic acid metabolism: 1, 1
- Isoquinoline alkaloid biosynthesis: 1, 1
- Neomycin, kanamycin and gentamicin biosynthesis: 1, 1
- Geraniol degradation: 1, 1
- Sphingolipid metabolism: 1, 1
- Aflatoxin biosynthesis: 1, 1
- Xanthomonadin Biosynthesis: 1, 9
- Phenylpropanoid biosynthesis: 1, 2
- Biosynthesis of ansamycins: 1, 1
- Taurine and hypotaurine metabolism: 1, 1

Biomass reaction 0.16e-RNA+0.13e-Lipid+0.49e-Protein+0.04e-DNA+0.070636364e-Cofactor+0.0505e-LPS+0.058863636e-Peptidoglycan+53.5ATP+53.5H2O=>1e-Biomass+53.5ADP+53.5H++53.5Orthophosphate: 0.16 e-RNA + 0.13 e-Lipid + 53.5 ATP + 53.5 H2O + 0.0505 e-LPS + 0.04 e-DNA + 0.0706364 e-Cofactor + 0.0588636 e-Peptidoglycan + 0.49 e-Protein => 53.5 ADP + e-Biomass + 53.5 Orthophosphate